Dioxin degradation in Methanoculleus marisnigri (strain ATCC 35101 / DSM 1498 / JR1)
Subsystem of Path2Models BMID000000141782, a genome-scale metabolic model of Methanoculleus marisnigri (strain ATCC 35101 / DSM 1498 / JR1). It holds 2 reactions and 2 genes.
The model assigns no subsystems; reactions are grouped by the KEGG pathway of their KEGG reaction, so a group may be only a fragment of its pathway. Arrows are two-way because the pipeline did not curate directions.

- H(+) + NADH(2-) + acetyl-CoA(4-) <=> CoA + acetaldehyde + NAD(+) in the intracellular. acetaldehyde:NAD+ oxidoreductase (CoA-acetylating) (EC 1.2.1.10), encoded by MetaCyc_GH7L_572_MONOMER. KEGG R00228.
- (3E)-2-oxohex-3-enedioate <=> (3E)-2-oxohex-3-enedioate in the intracellular. R03966 (EC 5.3.2.-, 5.3.2.6), encoded by thmT. KEGG R03966.

Genes: thmT, MetaCyc_GH7L_572_MONOMER